A KEGG organism pathway
Organism: Pseudomonas sp. RU47 (Prokaryotes > Bacteria > other Gammaproteobacteria > Pseudomonas)
The steps and any description are KEGG's general ones. This genome's genes are matched to them by orthology.
Only part of this genome's gene assignments is listed here.

## Reaction sequence 1
1) 3-Methyl-2-oxobutanoic acid + Acetyl-CoA => alpha-Isopropylmalate. alpha-Isopropylmalate + CoA <=> Acetyl-CoA + 3-Methyl-2-oxobutanoic acid + H2O (R01213, EC 2.3.3.13). Catalysed by 2-isopropylmalate synthase: leuA (CCX46_24190).
2) alpha-Isopropylmalate <=> (2R,3S)-3-Isopropylmalate. alpha-Isopropylmalate <=> 2-Isopropylmaleate + H2O (R03968, EC 4.2.1.33). Catalysed by 3-isopropylmalate/(R)-2-methylmalate dehydratase large subunit: leuC (CCX46_10040), leuC (CCX46_20545); 3-isopropylmalate/(R)-2-methylmalate dehydratase small subunit: leuD (CCX46_10045), leuD (CCX46_20540). Then: (2R,3S)-3-Isopropylmalate <=> 2-Isopropylmaleate + H2O (R04001, EC 4.2.1.33). Catalysed by 3-isopropylmalate/(R)-2-methylmalate dehydratase large subunit: leuC; 3-isopropylmalate/(R)-2-methylmalate dehydratase small subunit: leuD.
3) (2R,3S)-3-Isopropylmalate => 4-Methyl-2-oxopentanoate. (2R,3S)-3-Isopropylmalate + NAD+ <=> (2S)-2-Isopropyl-3-oxosuccinate + NADH + H+ (R04426, EC 1.1.1.85). Catalysed by 3-isopropylmalate dehydrogenase: leuB (CCX46_10055). Then: 4-Methyl-2-oxopentanoate + CO2 <=> (2S)-2-Isopropyl-3-oxosuccinate (R01652). Non-enzymatic.

## Reaction sequence 2 (genes listed for only part of it)
1) Pyruvate => (R)-2-Methylmalate. Reaction R07399.
2) (R)-2-Methylmalate => 2-Methylmaleate. (R)-2-Methylmalate <=> 2-Methylmaleate + H2O (R03896, EC 4.2.1.35). Catalysed by 3-isopropylmalate/(R)-2-methylmalate dehydratase large subunit: leuC; 3-isopropylmalate/(R)-2-methylmalate dehydratase small subunit: leuD.
3) 2-Methylmaleate => D-erythro-3-Methylmalate. 2-Methylmaleate + H2O <=> D-erythro-3-Methylmalate (R03898, EC 4.2.1.35). Catalysed by 3-isopropylmalate/(R)-2-methylmalate dehydratase large subunit: leuC; 3-isopropylmalate/(R)-2-methylmalate dehydratase small subunit: leuD.
4) D-erythro-3-Methylmalate => 2-Oxobutanoate. 2-Oxobutanoate + CO2 + NADH + H+ <=> D-erythro-3-Methylmalate + NAD+ (R00994, EC 1.1.1.85). Catalysed by 3-isopropylmalate dehydrogenase: leuB.

## Further reactions
* L-Threonine => 2-Oxobutanoate. L-Threonine <=> 2-Oxobutanoate + Ammonia (R00996, EC 4.3.1.19). Catalysed by threonine dehydratase: ilvA (CCX46_13445), ilvA (CCX46_28435).

The pathway described above: Valine, leucine and isoleucine biosynthesis - Pseudomonas sp. RU47
KEGG pathway psru00290
Class: Metabolism > Amino acid metabolism

## Modules complete in this genome
* Isoleucine biosynthesis, threonine => 2-oxobutanoate => isoleucine (M00570)
* Leucine biosynthesis, 2-oxoisovalerate => 2-oxoisocaproate (M00432)
